Gut microbiome atlas model msp_0308: Alanine, aspartate and glutamate metabolism
Organism: [Clostridium] saccharolyticum 2 (metagenomic species pangenome msp_0308)
16 reactions.
The model file names no subsystems; reactions are grouped by the subsystem or pathway that their identifiers have in BiGG, VMH, KEGG or MetaCyc, so a group may be only a fragment of its pathway.

reaction | equation | compartment | EC | gene rule | PMID
2-Oxoglutaramate amidohydrolase | H2O + 2-Oxoglutaramate => NH3 + 2-Oxoglutarate | cytosol | 3.5.1.3 | - | -
L-Glutamate:NADP+ oxidoreductase (transaminating) | NADPH + 2-Oxoglutarate + L-Glutamine + H+ => NADP + 2 L-Glutamate | cytosol | 1.4.1.13 | - | -
L-Glutamate:ammonia ligase (ADP-forming) | ATP + NH3 + L-Glutamate => ADP + Phosphate + L-Glutamine + H+ | cytosol | 6.3.1.2 | - | -
L-Glutamine amidohydrolase | H2O + L-Glutamine => NH3 + L-Glutamate | cytosol | 3.5.1.2, 3.5.1.38, 6.3.5.5 | - | -
L-Aspartate:2-oxoglutarate aminotransferase | 2-Oxoglutarate + L-Aspartate <=> L-Glutamate + Oxaloacetate | cytosol | 2.6.1.1 | - | -
4-Aminobutanoate:2-oxoglutarate aminotransferase | 2-Oxoglutarate + GABA <=> L-Glutamate + 4-Oxobutanoate | cytosol | 2.6.1.19 | - | -
L-aspartate:L-glutamine amido-ligase (AMP-forming) | H2O + ATP + L-Aspartate + L-Glutamine => PPi + AMP + L-Glutamate + L-Asparagine | cytosol | 6.3.5.4 | - | -
L-Asparagine amidohydrolase | H2O + L-Asparagine => NH3 + L-Aspartate | cytosol | 3.5.1.1, 3.5.1.38 | - | -
L-Aspartate:ammonia ligase (AMP-forming) | ATP + NH3 + L-Aspartate => PPi + AMP + L-Asparagine | cytosol | 6.3.1.1 | - | -
L-Aspartate ammonia-lyase | L-Aspartate => NH3 + Fumarate | cytosol | 3.5.1.38, 4.3.1.1 | - | -
L-Citrulline:L-aspartate ligase (AMP-forming) | ATP + L-Aspartate + Citrulline <=> PPi + AMP + L-Argininosuccinate | cytosol | 6.3.4.5 | - | -
N-(L-Argininosuccinate) arginie-lyase | L-Argininosuccinate => L-Arginine + Fumarate | cytosol | 4.3.2.1 | - | -
L-Glutamine:D-fructose-6-phosphate aminotransferase (hexose | L-Glutamine + D-fructose-6-phosphate => L-Glutamate + D-Glucosamine phosphate | cytosol | 2.6.1.16 | - | -
L-Glutamate:NADP+ oxidoreductase (deaminating) | NADPH + NH3 + 2-Oxoglutarate + H+ => H2O + NADP + L-Glutamate | cytosol | 1.4.1.3, 1.4.1.4 | - | -
2-Oxosuccinamate amidohydrolase | H2O + 2-Oxosuccinamate => NH3 + Oxaloacetate | cytosol | 3.5.1.3 | - | -
L-Alanine:glyoxylate aminotransferase | L-Alanine + Glyoxalate <=> Pyruvate + Glycine | cytosol | 2.6.1.44 | - | -